Nucleotide excision repair - Pseudomonas sp. AN-1
KEGG pathway psao03420
Organism: Pseudomonas sp. AN-1 (Prokaryotes > Bacteria > other Gammaproteobacteria > Pseudomonas)
Derived from the reference map by orthology, which does not show that the pathway is active here.
Only part of this genome's gene assignments is listed here.
Class: Genetic Information Processing > Replication and repair

Nucleotide excision repair (NER) is a mechanism to recognize and repair bulky DNA damage caused by compounds, environmental carcinogens, and exposure to UV-light. In humans hereditary defects in the NER pathway are linked to at least three diseases: xeroderma pigmentosum (XP), Cockayne syndrome (CS), and trichothiodystrophy (TTD). The repair of damaged DNA involves at least 30 polypeptides within two different sub-pathways of NER known as transcription-coupled repair (TCR-NER) and global genome repair (GGR-NER). TCR refers to the expedited repair of lesions located in the actively transcribed strand of genes by RNA polymerase II (RNAP II). In GGR-NER the first step of damage recognition involves XPC-hHR23B complex together with XPE complex (in prokaryotes, uvrAB complex). The following steps of GGR-NER and TCR-NER are similar.

## Genes
ligA (SK095_08640): (GenBank) NAD-dependent DNA ligase LigA [K01972; EC 6.5.1.2]
ligB (SK095_13315): (GenBank) NAD-dependent DNA ligase LigB [K01972; EC 6.5.1.2]
polA (SK095_13985): (GenBank) DNA polymerase I [K02335; EC 2.7.7.7]
uvrD (SK095_14335): (GenBank) DNA helicase II [K03657; EC 5.6.2.4]
uvrB (SK095_00760): excinuclease ABC subunit B [K03702]
mfd (SK095_00860): (GenBank) transcription-repair coupling factor [K03723; EC 5.6.2.4]
SK095_04695: ATP-dependent DNA helicase [K10844; EC 5.6.2.3]
